A KEGG organism pathway
Organism: Staphylococcus aureus subsp. aureus Mu50 (MRSA/VISA) (Prokaryotes > Bacteria > Bacilli > Staphylococcus)
Genes are placed on KEGG's reference pathway by orthology. The organism may not use every step.

## Reaction sequence 1
1) Nitrate => Nitrite. Nitrite + Acceptor + H2O <=> Nitrate + Reduced acceptor (R00798, EC 1.7.99.-). Catalysed by nitrate reductase / nitrite oxidoreductase, alpha subunit: narG (SAV2397); nitrate reductase / nitrite oxidoreductase, beta subunit: narH (SAV2396); nitrate reductase gamma subunit: narI (SAV2394). Alternatively: Nitrate + Hydroquinone <=> Nitrite + Quinone + H2O (R09497, EC 1.7.5.1). Catalysed by nitrate reductase / nitrite oxidoreductase, alpha subunit: narG; nitrate reductase / nitrite oxidoreductase, beta subunit: narH; nitrate reductase gamma subunit: narI.
2) Nitrite => Ammonia. Ammonia + 3 NAD+ + 2 H2O <=> Nitrite + 3 NADH + 3 H+ (R00787, EC 1.7.1.4). Catalysed by nitrite reductase [NAD(P)H] small subunit: nasE (SAV2399); nitrite reductase [NAD(P)H] large subunit: nasD (SAV2400).

The pathway described above: Nitrogen cycle - Staphylococcus aureus subsp. aureus Mu50 (MRSA/VISA)
KEGG pathway sav01310
Class: Pathway map

This map is essentially the same as map00910 Nitrogen metabolism, but an emphasis here is how chemical compounds are transformed as a biogeochemical cycle and how different microorganisms are involved in specific transformation processes represented by KEGG module M numbers. They include: nitrogen fixation of converting atmospheric nitrogen to ammonia by diazotrophs, such as Rhizobium and Klebsiella, nitrification or oxidation of ammonia to nitrite and nitrate by denitrifying bacteria, such as Nitrosospira, denitrification or reduction of nitrate ultimately to molecular nitrogen by denitrifying bacteria, such as Pseudomonas, dissimilatory nitrate reduction from nitrate to ammonia by many bacteria including Enterobacteria, and annamox or anaerobic ammonium oxidation for conversion of nitrite and ammonium ion directly to molecular nitrogen by certain Planctomycetota. In the nitrogen cycle, eukaryotes are involved only in the energy-consuming assimilatory nitrate reduction. More details of organism groups responsible for each transformation step can be viewed from Taxonomy mapping.
